Phosphatidylcholine Biosynthesis PC(20:3(8Z,11Z,14Z)/22:5(4Z,7Z,10Z,13Z,16Z)) (SMP0070334, PW071350)

Organism: Mus musculus
Category: Metabolic
Propagated by homology from PW015574

Summary
Phosphatidylcholines (PC) are a class of phospholipids that incorporate a phosphocholine headgroup into a diacylglycerol backbone. They are the most abundant phospholipid in eukaryotic cell membranes and has both structural and signalling roles. In eukaryotes, there exist two phosphatidylcholine biosynthesis pathways: the Kennedy pathway and the methylation pathway. The Kennedy pathway begins with the direct phosphorylation of free choline into phosphocholine followed by conversion into CDP-choline and subsequently phosphatidylcholine. It is the major synthesis route in animals. The methylation pathway involves the 3 successive methylations of phosphatidylethanolamine to form phosphatidylcholine. The first reaction of the Kennedy pathway involves the cytosol-localized enzyme choline/ethanolamine kinase catalyzing the conversion of choline into phosphocholine. Second, choline-phosphate cytidylyltransferase, localized to the endoplasmic reticulum membrane, catalyzes the conversion of phosphocholine to CDP-choline. Last, choline/ethanolaminephosphotransferase catalyzes phosphatidylcholine biosynthesis from CDP-choline. It requires either magnesium or manganese ions as cofactors. A parallel Kennedy pathway forms phosphatidylethanolamine from ethanolamine - the only difference being a different enzyme, ethanolamine-phosphate cytidylyltransferase, catalyzing the second step. Phosphatidylethanolamine is also synthesized from phosphatidylserine in the mitochondrial membrane by phosphatidylserine decarboxylase. Phosphatidylethanolamine funnels into the methylation pathway in which phosphatidylethanolamine N-methyltransferase (PEMT) then catalyzes three sequential N-methylation steps to convert phosphatidylethanolamine to phosphatidylcholine. PEMT uses S-adenosyl-L-methionine as a methyl donor.

Reactions and transport
1. PS(20:3(8Z,11Z,14Z)/22:5(4Z,7Z,10Z,13Z,16Z)) => PE(20:3(8Z,11Z,14Z)/22:5(4Z,7Z,10Z,13Z,16Z)) + Carbon dioxide; catalysed by Phosphatidylserine decarboxylase proenzyme, mitochondrial (Pisd)
2. Transport: PE(20:3(8Z,11Z,14Z)/22:5(4Z,7Z,10Z,13Z,16Z)) [Endoplasmic Reticulum Membrane] => PE(20:3(8Z,11Z,14Z)/22:5(4Z,7Z,10Z,13Z,16Z)) [Mitochondrial membrane]
3. Transport: PE(20:3(8Z,11Z,14Z)/22:5(4Z,7Z,10Z,13Z,16Z)) [Mitochondrial Inner Membrane] => PE(20:3(8Z,11Z,14Z)/22:5(4Z,7Z,10Z,13Z,16Z)) [Mitochondrial membrane]
4. PE(20:3(8Z,11Z,14Z)/22:5(4Z,7Z,10Z,13Z,16Z)) + S-Adenosylmethionine => S-Adenosylhomocysteine + PE-NMe(20:3(8Z,11Z,14Z)/22:5(4Z,7Z,10Z,13Z,16Z)); catalysed by Phosphatidylethanolamine N-methyltransferase (Pemt)
5. PE-NMe(20:3(8Z,11Z,14Z)/22:5(4Z,7Z,10Z,13Z,16Z)) + S-Adenosylmethionine => S-Adenosylhomocysteine + PE-NMe2(20:3(8Z,11Z,14Z)/22:5(4Z,7Z,10Z,13Z,16Z)); catalysed by Phosphatidylethanolamine N-methyltransferase (Pemt); EC 2.1.1.71
6. PE-NMe2(20:3(8Z,11Z,14Z)/22:5(4Z,7Z,10Z,13Z,16Z)) + S-Adenosylmethionine => PC(20:3(8Z,11Z,14Z)/22:5(4Z,7Z,10Z,13Z,16Z)) + S-Adenosylhomocysteine; catalysed by Phosphatidylethanolamine N-methyltransferase (Pemt); EC 2.1.1.71
7. Transport: PC(20:3(8Z,11Z,14Z)/22:5(4Z,7Z,10Z,13Z,16Z)) [Endoplasmic Reticulum Membrane] => PC(20:3(8Z,11Z,14Z)/22:5(4Z,7Z,10Z,13Z,16Z)) [Mitochondrial membrane]
8. Ethanolamine + Adenosine triphosphate => Adenosine diphosphate + Hydrogen Ion + O-Phosphoethanolamine; catalysed by Choline kinase alpha (Chka); EC 2.7.1.82
9. Cytidine triphosphate + O-Phosphoethanolamine => CDP-Ethanolamine + Pyrophosphate; catalysed by Ethanolamine-phosphate cytidylyltransferase (Pcyt2); EC 2.7.7.14
10. CDP-Ethanolamine + DG(20:3(8Z,11Z,14Z)/22:5(4Z,7Z,10Z,13Z,16Z)/0:0) => Cytidine monophosphate + PE(20:3(8Z,11Z,14Z)/22:5(4Z,7Z,10Z,13Z,16Z)); catalysed by Choline/ethanolaminephosphotransferase 1 (Cept1)
11. Choline + Adenosine triphosphate => Adenosine diphosphate + Phosphorylcholine; catalysed by Choline kinase alpha (Chka)
12. Cytidine triphosphate + Phosphorylcholine => CDP-Choline + Pyrophosphate; catalysed by Choline-phosphate cytidylyltransferase A (Pcyt1a); EC 2.7.7.15
13. CDP-Choline + DG(20:3(8Z,11Z,14Z)/22:5(4Z,7Z,10Z,13Z,16Z)/0:0) => Cytidine monophosphate + PC(20:3(8Z,11Z,14Z)/22:5(4Z,7Z,10Z,13Z,16Z)) + Hydrogen Ion; catalysed by Choline/ethanolaminephosphotransferase 1 (Cept1)

Proteins
Choline-phosphate cytidylyltransferase A (Pcyt1a, P49586); Ethanolamine-phosphate cytidylyltransferase (Pcyt2, Q922E4); Choline kinase alpha (Chka, O54804); Choline/ethanolaminephosphotransferase 1 (Cept1, Q8BGS7); Phosphatidylethanolamine N-methyltransferase (Pemt, Q61907); Phosphatidylserine decarboxylase proenzyme, mitochondrial (Pisd, Q8BSF4)

Metabolites
Adenosine diphosphate; Adenosine triphosphate; CDP-Choline; CDP-Ethanolamine; Carbon dioxide; Choline; Cytidine monophosphate; Cytidine triphosphate; DG(20:3(8Z,11Z,14Z)/22:5(4Z,7Z,10Z,13Z,16Z)/0:0); Ethanolamine; Hydrogen Ion; O-Phosphoethanolamine; PC(20:3(8Z,11Z,14Z)/22:5(4Z,7Z,10Z,13Z,16Z)); PE(20:3(8Z,11Z,14Z)/22:5(4Z,7Z,10Z,13Z,16Z)); PE-NMe(20:3(8Z,11Z,14Z)/22:5(4Z,7Z,10Z,13Z,16Z)); PE-NMe2(20:3(8Z,11Z,14Z)/22:5(4Z,7Z,10Z,13Z,16Z)); PS(20:3(8Z,11Z,14Z)/22:5(4Z,7Z,10Z,13Z,16Z)); Phosphorylcholine; Pyrophosphate; S-Adenosylhomocysteine; S-Adenosylmethionine